One subsystem of m9-EX_glcn_e:7.44Context_Model (extrevaro/e-merlin), a genome-scale metabolic model of Pseudomonas putida KT2440: 3 reactions and 5 genes.
The model file names no subsystems; reactions are grouped by the subsystem or pathway that their identifiers have in BiGG, VMH, KEGG or MetaCyc, so a group may be only a fragment of its pathway.

1. Dehydrogluconokinase, EC 2.7.1.13
   2-Dehydro-D-gluconate + ATP C10H12N5O13P3 + 2 H+ => 6-Phospho-2-dehydro-D-gluconate + ADP C10H12N5O10P2  (cytosol)
   Genes: PP_3378

2. Phosphogluconate 2 dehydrogenase, EC 1.1.1.43
   6-Phospho-2-dehydro-D-gluconate + NADPH <=> 6-Phospho-D-gluconate + 2 H+ + NADP+  (cytosol)
   Genes: PP_3376

3. Gluconate 2 dehydrogenase  periplasm
   D-Gluconate [periplasm] + Ubiquinone-8 [cytosol] <=> 2-Dehydro-D-gluconate [periplasm] + Ubiquinol-8 [cytosol]
   Genes: PP_3382 and PP_3383 and PP_3384

Genes: PP_3378, PP_3382, PP_3383, PP_3384, PP_3376

Subsystem: Glycolysis